One subsystem of Lactobacillus plantarum strain Nizo2258 (Tjmoutinho/Lactobacillus), a genome-scale metabolic model of Lactiplantibacillus plantarum: 3 reactions and 3 genes.
The model file names no subsystems; reactions are grouped by the subsystem or pathway that their identifiers have in BiGG, VMH, KEGG or MetaCyc, so a group may be only a fragment of its pathway.

reaction | equation | compartment | EC | gene rule | PMID
glutamate racemase | L-Glutamate <=> D-Glutamate | cytosol | 5.1.1.3 | 1590_._233_._peg_._283 or 1590_._233_._peg_._780 | -
UDP-N-acetylmuramoyl-L-alanine:D-glutamate ligase(ADP-forming) | ATP + D-Glutamate + UDP-N-acetylmuramoyl-L-alanine => ADP + Phosphate + H+ + UDP-N-acetylmuramoyl-L-alanyl-D-glutamate | cytosol | 6.3.2.9 | 1590_._233_._peg_._770 | -
UDP-N-acetylmuramate:L-alanine ligase (ADP-forming) | ATP + L-Alanine + UDP-MurNAc => ADP + Phosphate + H+ + UDP-N-acetylmuramoyl-L-alanine | cytosol | 6.3.2.8 | - | -

Genes: 1590_._233_._peg_._770, 1590_._233_._peg_._283, 1590_._233_._peg_._780

Subsystem: D-Glutamine and D-glutamate metabolism